bin_015 (David-Lee86/min-com-choc): PWY-8279
Organism: an organism or community that the file does not name
29 reactions and 8 genes.

reaction | equation | compartment | EC | gene rule | PMID
RXN-9514: acetoacetyl-[acyl-carrier protein] reductase | an acetoacetyl-[acp] + NADPH + H+ -> a (3R)-3-hydroxybutanoyl-[acp] + NADP+ | cytosol | - | (bin_015_contig15_79505_80245_-) or (bin_015_contig24_22594_23325_+) | -
4.2.1.58-RXN: (3R)-3-hydroxybutanoyl-[acyl-carrier-protein] hydratase | a (3R)-3-hydroxybutanoyl-[acp] -> H2O + a (2E)-but-2-enoyl-[acp] | cytosol | - | bin_015_contig4_109148_109624_+ | -
RXN-9515: crotonyl-[acyl-carrier protein] reductase (NADP) | a (2E)-but-2-enoyl-[acp] + NADPH + H+ -> a butanoyl-[acp] + NADP+ | cytosol | - | (bin_015_contig15_45379_45786_+) or (bin_015_contig15_45044_45319_+) | -
RXN-9516: 3-oxo-hexanoyl-[acyl-carrier protein] synthase | a butanoyl-[acp] + a malonyl-[acp] + H+ -> a 3-oxohexanoyl-[acp] + CO2 + a soluble [acyl-carrier protein] | cytosol | - | bin_015_contig15_77602_78834_- | -
RXN-9518: 3-hydroxyhexanoyl-[acyl-carrier protein] reductase | a 3-oxohexanoyl-[acp] + NADPH + H+ -> a (3R)-3-hydroxyhexanoyl-[acp] + NADP+ | cytosol | - | (bin_015_contig15_79505_80245_-) or (bin_015_contig24_22594_23325_+) | -
RXN-9520: (3R)-3-Hydroxybutanoyl-[acyl-carrier-protein] hydro-lyase | a (3R)-3-hydroxyhexanoyl-[acp] -> a (2E)-hex-2-enoyl-[acp] + H2O | cytosol | - | bin_015_contig4_109148_109624_+ | -
RXN-9521: trans hex-2-enoyl-[acp] reductase | a (2E)-hex-2-enoyl-[acp] + NADPH + H+ -> a hexanoyl-[acp] + NADP+ | cytosol | - | (bin_015_contig15_45379_45786_+) or (bin_015_contig15_45044_45319_+) | -
RXN-9523: 3-oxo-octanoyl-[acyl-carrier protein] synthase | a hexanoyl-[acp] + a malonyl-[acp] + H+ -> a 3-oxooctanoyl-[acp] + CO2 + a soluble [acyl-carrier protein] | cytosol | - | bin_015_contig15_77602_78834_- | -
RXN-9524: 3-oxo-octanoyl-[acyl-carrier protein] reductase | a 3-oxooctanoyl-[acp] + NADPH + H+ -> a (3R)-3-hydroxyoctanoyl-[acp] + NADP+ | cytosol | - | (bin_015_contig15_79505_80245_-) or (bin_015_contig24_22594_23325_+) | -
4.2.1.59-RXN: (3R)-3-hydroxyoctanoyl-[acyl-carrier protein] hydro-lyase (oct-2-enoyl-[acyl-carrier protein]-forming) | a (3R)-3-hydroxyoctanoyl-[acp] -> a (2E)-oct-2-enoyl-[acp] + H2O | cytosol | - | bin_015_contig4_109148_109624_+ | -
RXN-9526: trans oct-2-enoyl-[acyl-carrier protein] reductase | a (2E)-oct-2-enoyl-[acp] + NADPH + H+ -> an octanoyl-[acp] + NADP+ | cytosol | - | (bin_015_contig15_45379_45786_+) or (bin_015_contig15_45044_45319_+) | -
RXN-9527: 3-oxo-decanoyl-[acyl-carrier protein] synthase | an octanoyl-[acp] + a malonyl-[acp] + H+ -> a 3-oxodecanoyl-[acp] + CO2 + a soluble [acyl-carrier protein] | cytosol | - | bin_015_contig15_77602_78834_- | -
RXN-9528: 3-oxo-decanoyl-[acyl-carrier protein] reductase | a 3-oxodecanoyl-[acp] + NADPH + H+ -> a (3R)-3-hydroxydecanoyl-[acp] + NADP+ | cytosol | - | (bin_015_contig15_79505_80245_-) or (bin_015_contig24_22594_23325_+) | -
RXN-9655: (3R)-3-hydroxydecanoyl-[acyl-carrier protein] hydro-lyase | a (3R)-3-hydroxydecanoyl-[acp] -> a (2E)-dec-2-enoyl-[acp] + H2O | cytosol | - | bin_015_contig4_109148_109624_+ | -
RXN-9530: trans-Δ2-decenoyl-[acp]reductase | a (2E)-dec-2-enoyl-[acp] + NADPH + H+ -> a decanoyl-[acp] + NADP+ | cytosol | - | (bin_015_contig15_45379_45786_+) or (bin_015_contig15_45044_45319_+) | -
RXN-9531: 3-oxo-dodecanoyl-[acyl-carrier protein] synthase | a decanoyl-[acp] + a malonyl-[acp] + H+ -> a 3-oxododecanoyl-[acp] + CO2 + a soluble [acyl-carrier protein] | cytosol | - | bin_015_contig15_77602_78834_- | -
RXN-9532: 3-oxo-dodecanoyl-[acyl-carrier protein] reductase | a 3-oxododecanoyl-[acp] + NADPH + H+ -> a (3R)-3-hydroxydodecanoyl-[acp] + NADP+ | cytosol | - | (bin_015_contig15_79505_80245_-) or (bin_015_contig24_22594_23325_+) | -
RXN-9533: (3R)-3-Hydroxybutanoyl-[acyl-carrier-protein] hydro-lyase | a (3R)-3-hydroxydodecanoyl-[acp] -> a (2E)-dodec-2-enoyl-[acp] + H2O | cytosol | - | bin_015_contig4_109148_109624_+ | -
RXN-9534: trans dodec-2-enoyl-[acyl-carrier protein] reductase | a (2E)-dodec-2-enoyl-[acp] + NADPH + H+ -> a dodecanoyl-[acp] + NADP+ | cytosol | - | (bin_015_contig15_45379_45786_+) or (bin_015_contig15_45044_45319_+) | -
RXN-9535: dodecanoyl-[acyl-carrier-protein]:malonyl-[acyl-carrier-protein] | a dodecanoyl-[acp] + a malonyl-[acp] + H+ -> a 3-oxotetradecanoyl-[acp] + CO2 + a soluble [acyl-carrier protein] | cytosol | - | bin_015_contig15_77602_78834_- | -
RXN-9536: 3-oxo-meristoyl-[acyl-carrier protein] reductase | a 3-oxotetradecanoyl-[acp] + NADPH + H+ -> a (3R)-3-hydroxytetradecanoyl-[acp] + NADP+ | cytosol | - | (bin_015_contig15_79505_80245_-) or (bin_015_contig24_22594_23325_+) | -
RXN-9537: (3R)-3-Hydroxypalmitoyl-[acyl-carrier-protein] hydro-lyase | a (3R)-3-hydroxytetradecanoyl-[acp] -> a (2E)-tetradec-2-enoyl-[acp] + H2O | cytosol | - | bin_015_contig4_109148_109624_+ | -
RXN-9538: trans tetradec-2-enoyl-[acyl-carrier-protein] reductase | a (2E)-tetradec-2-enoyl-[acp] + NADPH + H+ -> a myristoyl-[acp] + NADP+ | cytosol | - | (bin_015_contig15_45379_45786_+) or (bin_015_contig15_45044_45319_+) | -
RXN-9539: 3-oxo-palmitoyl-[acyl-carrier protein] synthase | a myristoyl-[acp] + a malonyl-[acp] + H+ -> a 3-oxohexadecanoyl-[acp] + CO2 + a soluble [acyl-carrier protein] | cytosol | - | bin_015_contig15_77602_78834_- | -
RXN-9540: 3-oxo-palmitoyl-[acyl-carrier protein] reductase | a 3-oxohexadecanoyl-[acp] + NADPH + H+ -> a (3R)-3-hydroxyhexadecanoyl-[acp] + NADP+ | cytosol | - | (bin_015_contig15_79505_80245_-) or (bin_015_contig24_22594_23325_+) | -
4.2.1.61-RXN: (3R)-3-hydroxypalmitoyl-[acyl-carrier protein] hydro-lyase (hexadec-2-enoyl-[acyl-carrier protein]-forming) | a (3R)-3-hydroxyhexadecanoyl-[acp] -> H2O + a (2E)-hexadec-2-enoyl-[acp] | cytosol | - | bin_015_contig4_109148_109624_+ | -
RXN-9542: trans hexadecenoyl-[acp] reductase (NADPH, B-specific) | a (2E)-hexadec-2-enoyl-[acp] + NADPH + H+ -> a palmitoyl-[acp] + NADP+ | cytosol | - | (bin_015_contig15_45379_45786_+) or (bin_015_contig15_45044_45319_+) | -
RXN-9549: fatty-acyl-ACP hydrolase | a palmitoyl-[acp] + H2O -> palmitate + a soluble [acyl-carrier protein] + H+ | cytosol | - | - | -
RXN-9623: Palmitate:CoA ligase (AMP-forming) | palmitate + coenzyme A + ATP -> palmitoyl-CoA + diphosphate + AMP | cytosol | - | (bin_015_contig19_33350_34186_-) or (bin_015_contig19_34282_34677_-) | -

Genes: bin_015_contig15_79505_80245_-, bin_015_contig24_22594_23325_+, bin_015_contig15_77602_78834_-, bin_015_contig4_109148_109624_+, bin_015_contig15_45379_45786_+, bin_015_contig15_45044_45319_+, bin_015_contig19_33350_34186_-, bin_015_contig19_34282_34677_-